Organism: Saccharomyces cerevisiae
Category: Metabolite Pathway / Metabolic

Description
The biosynthesis of cardiolipin (CL) begins in the endoplasmic reticulum. Glycerone phosphate interacts with an NADPH resulting in the release of NADP and glycerol 3-phosphate. Glycerol 3-phosphate reacts with glycerol-3-phosphate O-acyltransferase resulting in the release of 1-acyl-sn-glycerol 3-phosphate (lysophosphatidic acid or LysoPA). The resulting compound reacts with an acyl-CoA via lysophosphatidate acyltransferase, resulting in the release of a phosphatidic acid (PA or 1,2-diacyl-sn-glycerol 3-phosphate). Phosphatidic acid is transported to the mitochondrial outer membrane. Once in, it gets transported into the mitochondrial inner membrane. The phosphatidic acid reacts with cytidine triphosphate through a phosphatidate cytidyltransferase resulting in the release of a CDP-diacylglycerol (CDP-DG). The resulting compound reacts with a glycerol 3-phosphate through a CDP-diacylglycerol-glycerol-3-phosphate 3-phosphatidyltransferase resulting in the release of cytidine monophosphate and phosphatidylglycerophosphate (PGP). PGP reacts with phosphatidylglycerophosphatase GEP4 resulting in the release of phosphatidylglycerol (PG). PG reacts with a CDP-DG through a cardiolipin synthase resulting in the release of CL and cytidine monophosphate. Cardiolipin remodelling begins with the removal of an acyl chain to form 1-monolysocardiolipin (1-MLCL) via the lipase Cld1p. This is followed by the enzyme Taz1p transferring an acyl chain from a phospholipid (e.g. phosphatidylcholine) to reform cardiolipin.

Reactions
1. Hydrogen Ion + Glycerone phosphate + NADPH => NADP + Glycerol 3-phosphate
2. (2E)-Hexadecenoyl-CoA + Glycerol 3-phosphate => Coenzyme A + 1-palmitoylglycerol 3-phosphate; catalysed by Glycerol-3-phosphate O-acyltransferase (GPT2, SCT1)
3. Palmityl-CoA + 1-palmitoylglycerol 3-phosphate => Coenzyme A + PA(10:0/15:1(11Z)); catalysed by oleoyl-CoA: lysophosphatidate acyltransferase (LOA1, ALE1, TGL4, SLC1, TGL5)
4. Transport: PA(10:0/15:1(11Z)) [Mitochondrial Outer Membrane] => PA(10:0/15:1(11Z)) [Inner Membrane]; transporter: Ups1/Mdm35p heterodimer (UPS1, MDM35)
5. Transport: PA(10:0/15:1(11Z)) [Endoplasmic Reticulum] => PA(10:0/15:1(11Z)) [Mitochondrial Outer Membrane]; transporter: ERMES COMPLEX (MMM1, MDM12, MDM10, MDM34)
6. Cytidine triphosphate + Hydrogen Ion + PA(10:0/15:1(11Z)) => Pyrophosphate + CDP-DG(10:0/15:1(11Z)); catalysed by Phosphatidate cytidylyltransferase (CDS1, TAM41); EC 2.7.7.41
7. Glycerol 3-phosphate + CDP-DG(10:0/15:1(11Z)) => Cytidine monophosphate + PGP(16:0/16:0) + Hydrogen Ion; catalysed by CDP-diacylglycerol--glycerol-3-phosphate 3-phosphatidyltransferase (PGS1); EC 2.7.8.5
8. Water + PGP(16:0/16:0) => PG(16:0/16:0) + Phosphate; catalysed by Phosphatidylglycerophosphatase GEP4, mitochondrial (GEP4); EC 3.1.3.27
9. PG(16:0/16:0) + CDP-DG(16:0/16:0) => Cytidine monophosphate + Hydrogen Ion + CL(10:0/15:1(11Z)/15:1(11Z)/22:1(11Z)); catalysed by Cardiolipin synthase (CMP-forming) (CRD1); EC 2.7.8.41
10. CL(10:0/15:1(11Z)/15:1(11Z)/22:1(11Z)) => CL(10:0/15:1(11Z)/15:1(11Z)/22:1(11Z)) (the change is not specified)
11. CL(10:0/15:1(11Z)/15:1(11Z)/22:1(11Z)) => 1-MLCL(0:0/16:0/16:0/16:0); catalysed by lipase Cldp1 (CENPK1137D_3078)
12. 1-MLCL(0:0/16:0/16:0/16:0) => 2-MLCL(16:0/16:0/16:0/0:0)
13. 2-MLCL(16:0/16:0/16:0/0:0) => 2-MLCL(16:0/16:0/16:0/0:0) (the change is not specified)
14. 2-MLCL(16:0/16:0/16:0/0:0) => CL(10:0/15:1(11Z)/15:1(11Z)/22:1(11Z)); catalysed by transacylase Taz1p (CENPK1137D_1833)

Proteins
Glycerol-3-phosphate O-acyltransferase 2 (GPT2, P36148); Glycerol-3-phosphate O-acyltransferase 1 (SCT1, P32784); acyl-CoA:lyso-phospholipid acyltransferase (ALE1, Q08548); Probable 1-acyl-sn-glycerol-3-phosphate acyltransferase (SLC1, P33333); Lipase 4 (TGL4, P36165); Lysophosphatidic acid:oleoyl-CoA acyltransferase 1 (LOA1, Q06508); Lipase 5 (TGL5, Q12043); CDP-diacylglycerol--glycerol-3-phosphate 3-phosphatidyltransferase (PGS1, P25578); Phosphatidate cytidylyltransferase, mitochondrial (TAM41, P53230); Phosphatidylglycerophosphatase GEP4, mitochondrial (GEP4, P38812); Protein UPS1, mitochondrial (UPS1, Q05776); Mitochondrial distribution and morphology protein 34 (MDM34, P53083); Phosphatidate cytidylyltransferase (CDS1, P38221); Mitochondrial distribution and morphology protein 35 (MDM35, O60200); Maintenance of mitochondrial morphology protein 1 (MMM1, P41800); Mitochondrial distribution and morphology protein 10 (MDM10, P18409); Mitochondrial distribution and morphology protein 12 (MDM12, Q92328); Cardiolipin synthase (CMP-forming) (CRD1, Q07560); lipase Cldp1 (CENPK1137D_3078, N1P9W4); transacylase Taz1p (CENPK1137D_1833, N1NWI7)

Metabolites
(2E)-Hexadecenoyl-CoA; 1-MLCL(0:0/16:0/16:0/16:0); 1-palmitoylglycerol 3-phosphate; 2-MLCL(16:0/16:0/16:0/0:0); CDP-DG(10:0/15:1(11Z)); CDP-DG(16:0/16:0); CL(10:0/15:1(11Z)/15:1(11Z)/22:1(11Z)); Coenzyme A; Cytidine monophosphate; Cytidine triphosphate; Glycerol 3-phosphate; Glycerone phosphate; Hydrogen Ion; NADP; NADPH; PA(10:0/15:1(11Z)); PG(16:0/16:0); PGP(16:0/16:0); Palmityl-CoA; Phosphate; Pyrophosphate; Water

References
PMID 8196651, PMID 7961476, PMID 15210723, PMID 7476212, PMID 8789261, PMID 9169874, PMID 11544256, PMID 8196765, PMID 24374639, PMID 7608137, PMID 1332308, PMID 8972579

Pathway: Cardiolipin Biosynthesis CL(10:0/15:1(11Z)/15:1(11Z)/22:1(11Z)) (SMP0004107, PW004905)